UDP-N-acetylmuramoyl-pentapeptide biosynthesis II (lysine-containing) in an organism or community that the file does not name
Subsystem of output_orthofinder_from_HS (PaulineGHG/aucomana), a genome-scale metabolic model of an organism or community that the file does not name. It holds 7 reactions and 8 genes.

- 2 D-alanine + ATP => H+ + D-alanyl-D-alanine + phosphate + ADP in the cytosol. D-alanine--D-alanine ligase A, encoded by (EC042_0093) or (EC042_0413).
- UDP-N-acetyl-α-D-muramoyl-L-alanyl-γ-D-glutamyl-L-lysine + D-alanyl-D-alanine + ATP => H+ + UDP-N-acetyl-α-D-muramoyl-L-alanyl-γ-D-glutamyl-L-lysyl-D-alanyl-D-alanine + phosphate + ADP in the cytosol. UDP-N-acetylmuramoyl-tripeptide--D-alanyl-D- alanine ligase, encoded by EC042_0087.
- L-glutamate <=> D-glutamate in the cytosol. glutamate racemase, encoded by EC042_4342.
- UDP-N-acetyl-α-D-muramoyl-L-alanine + ATP + D-glutamate => phosphate + ADP + H+ + UDP-N-acetyl-α-D-muramoyl-L-alanyl-D-glutamate in the cytosol. UDP-N-acetylmuramoylalanine--D-glutamate ligase, encoded by EC042_0089.
- UDP-N-acetyl-α-D-glucosamine + phosphoenolpyruvate => UDP-N-acetyl-α-D-glucosamine-enolpyruvate + phosphate in the cytosol. UDP-N-acetylglucosamine 1-carboxyvinyltransferase, encoded by EC042_3479.
- H+ + NADPH + UDP-N-acetyl-α-D-glucosamine-enolpyruvate => NADP+ + UDP-N-acetyl-α-D-muramate in the cytosol. UDP-N-acetylenolpyruvoylglucosamine reductase, encoded by EC042_4344.
- L-alanine + ATP + UDP-N-acetyl-α-D-muramate => H+ + UDP-N-acetyl-α-D-muramoyl-L-alanine + phosphate + ADP in the cytosol. UDP-N-acetylmuramate--alanine ligase, encoded by EC042_0092.